Glyoxylate and dicarboxylate metabolism in Mycobacterium rhodesiae JS60
Subsystem of EMBL GEMs Mycobacterium rhodesiae JS60, a genome-scale metabolic model of Mycobacterium rhodesiae JS60. It holds 3 reactions and 5 genes.
The model file names no subsystems; reactions are grouped by the subsystem or pathway that their identifiers have in BiGG, VMH, KEGG or MetaCyc, so a group may be only a fragment of its pathway.

1. Glycolate oxidase (GLYCTO1), EC 1.1.3.15
   Glycolate + O2 => Glyoxylate + Hydrogen peroxide  (cytosol)
   Genes: WP_005145361.1 or WP_085976115.1

2. Glyoxylate oxidase (GLXO1)
   Glyoxylate + H2O + NAD+ => 2 H+ + NADH + Oxalate  (cytosol)
   Genes: WP_005140069.1 or WP_005140793.1

3. Glyoxylate dehydrogenase (GLXO3r), EC 1.2.3.5
   Glyoxylate + H2O + O2 => H+ + Hydrogen peroxide + Oxalate  (cytosol)
   Genes: WP_005148834.1